Glycolysis / Gluconeogenesis in Enterococcus hirae
Subsystem of 1354.41 (emmamglass/Bacterial_Pathogens_GENRE_Database), a genome-scale metabolic model of Enterococcus hirae. It holds 25 reactions and 52 genes.
The model file names no subsystems; reactions are grouped by the subsystem or pathway that their identifiers have in BiGG, VMH, KEGG or MetaCyc, so a group may be only a fragment of its pathway.
Gene identifiers with a prefix, such as ehr:EHR_08815, appear to be sequence matches in KEGG and can belong to other species.

1. Phosphoglucomutase, EC 5.4.2.2, 5.4.2.5
   Glucose-1-phosphate <=> D-glucose-6-phosphate  (cytosol)
   Genes: ehr:EHR_08815 or salx:SALLE_v1c03860

2. Glucose-6-Phosphate Isomerase, EC 5.1.3.15, 5.3.1.9
   D-glucose-6-phosphate <=> beta-D-Glucose 6-phosphate  (cytosol)
   Genes: ehr:EHR_09755 or eri:EEI45_01100

3. Glucose-6-Phosphate Isomerase, EC 5.3.1.9
   beta-D-Glucose 6-phosphate <=> D-fructose-6-phosphate  (cytosol)
   Genes: ehr:EHR_09755 or eri:EEI45_01100

4. Glucokinase, EC 2.7.1.1, 2.7.1.2
   ATP + beta-D-Glucose <=> ADP + H+ + beta-D-Glucose 6-phosphate  (cytosol)
   Genes: ljo:LJ_0195 or phs:C2L64_03465 or ehr:EHR_10100 or rgu:A4W93_04245 or myl:C3E77_01360

5. Salicin 6-phosphate glucohydrolase, EC 3.2.1.86
   Salicin-6P + H2O <=> Saligenin + beta-D-Glucose 6-phosphate  (cytosol)
   Genes: ehr:EHR_01505 or ehr:EHR_10955 or ehr:EHR_08795 or ehr:EHR_13245 or efm:M7W_1567 or ehr:EHR_06485 or sof:NCTC11214_02786 or ehr:EHR_08790 or ehr:EHR_01575 or ehr:EHR_05320 or ehr:EHR_07210

6. Arbutin 6-phosphate glucohydrolase, EC 3.2.1.86
   Arbutin-6P + H2O <=> Quinol + beta-D-Glucose 6-phosphate  (cytosol)
   Genes: ehr:EHR_01505 or ehr:EHR_10955 or ehr:EHR_08795 or ehr:EHR_13245 or efm:M7W_1567 or ehr:EHR_06485 or sof:NCTC11214_02786 or ehr:EHR_08790 or ehr:EHR_01575 or ehr:EHR_05320 or ehr:EHR_07210

7. Aldose 1-epimerase, EC 5.1.3.3
   D-Glucose <=> beta-D-Glucose  (cytosol)
   Genes: ehr:EHR_06850 or ehr:EHR_03440 or synp:Syn7502_02178

8. ATP:alpha-D-glucose 6-phosphotransferase, EC 2.7.1.1, 2.7.1.2
   ATP + ALPHA-D-GLUCOSE <=> ADP + H+ + 6-O-phosphonato-alpha-D-glucopyranose  (cytosol)
   Genes: ljo:LJ_0195 or phs:C2L64_03465 or ehr:EHR_10100 or rgu:A4W93_04245 or myl:C3E77_01360

9. RXN-6182, EC 5.3.1.9
   6-O-phosphonato-alpha-D-glucopyranose <=> 6-O-phosphonato-beta-D-fructofuranose  (cytosol)
   Genes: ehr:EHR_09755 or eri:EEI45_01100

10. 6-phosphofructokinase, EC 2.7.1.11
   ATP + 6-O-phosphonato-beta-D-fructofuranose <=> ADP + H+ + 1,6-di-O-phosphonato-beta-D-fructofuranose  (cytosol)
   Genes: ehr:EHR_14015

11. 1,6-Diphosphofructose aldolase, EC 4.1.2.13
   1,6-di-O-phosphonato-beta-D-fructofuranose <=> Glycerone-phosphate + Glyceraldehyde3-phosphate  (cytosol)
   Genes: eav:EH197_22630 or ehr:EHR_05280 or ehr:EHR_04570 or ehr:EHR_07910 or ehr:EHR_07870

12. Triosephosphate Isomerase, EC 5.3.1.1
   Glyceraldehyde3-phosphate <=> Glycerone-phosphate  (cytosol)
   Genes: ehr:EHR_08400 or ehr:EHR_05285

13. 3-phosphoglyceraldehyde dehydrogenase, EC 1.2.1.12, 1.2.1.59
   NAD + Phosphate + Glyceraldehyde3-phosphate <=> NADH + H+ + 1,3-Bisphospho-D-glycerate  (cytosol)
   Genes: ehr:EHR_12390 or ehr:EHR_08390

14. 3-PGK, EC 2.7.2.3
   ATP + 3-Phosphoglycerate <=> 1,3-Bisphospho-D-glycerate + ADP  (cytosol)
   Genes: ehr:EHR_08395 or dsd:GD606_04755

15. 2-Phospho-D-glycerate 2,3-phosphomutase, EC 5.4.2.1, 5.4.2.11, 5.4.2.12
   3-Phosphoglycerate <=> 2-Phospho-D-glycerate  (cytosol)
   Genes: ehr:EHR_10995 or ehr:EHR_04655

16. 14-3-2-protein, EC 4.2.1.11
   2-Phospho-D-glycerate <=> Phosphoenolpyruvate + H2O  (cytosol)
   Genes: ehr:EHR_08405

17. ATP:pyruvate 2-O-phosphotransferase, EC 2.7.1.40
   ADP + Phosphoenolpyruvate + H+ <=> ATP + Pyruvate  (cytosol)
   Genes: edu:LIU_05950

18. pyruvate synthase, EC 1.2.7.-, 1.2.7.1
   CoA + Pyruvate + 2 Oxidizedferredoxin <=> CO2 + Acetyl-CoA + H+ + 2 Reducedferredoxin  (cytosol)
   Genes: ehr:EHR_10650

19. DIHYDLIPACETRANS-RXN, EC 2.3.1.12
   Acetyl-CoA + Dihydrolipoamide <=> CoA + S-Acetyldihydrolipoamide  (cytosol)
   Genes: ehr:EHR_12855

20. 2-(alpha-Hydroxyethyl)thiamine diphosphate:lipoamide, EC 1.2.4.1
   Lipoamide + 2-Hydroxyethyl-ThPP <=> TPP + S-Acetyldihydrolipoamide  (cytosol)
   Genes: ehr:EHR_12860 or ehr:EHR_12865

21. pyruvate dehydrogenase E1 component alpha subunit, EC 1.2.4.1, 2.2.1.6, 4.1.1.1
   Pyruvate + TPP + H+ => CO2 + 2-Hydroxyethyl-ThPP  (cytosol)
   Genes: edu:LIU_10200 or ehr:EHR_12860 or ehr:EHR_12865

22. (S)-Lactate:NAD+ oxidoreductase, EC 1.1.1.27
   L-Lactate + NAD <=> NADH + Pyruvate + H+  (cytosol)
   Genes: ehr:EHR_11930 or edu:LIU_02295

23. ALCOHOL-DEHYDROG-RXN, EC 1.1.1.1, 1.1.1.71
   Ethanol + NAD <=> Acetaldehyde + NADH + H+  (cytosol)
   Genes: efc:EFAU004_00331 or ehr:EHR_03695 or lros:LROSL1_0248 or reh:H16_B1699

24. Acetyl-Coa Synthetase, EC 6.2.1.1
   ATP + CoA + Acetate => PPi + AMP + Acetyl-CoA + H+  (cytosol)
   Genes: llm:llmg_0627

25. Enzyme N6-(Dihydrolipoyl)Lysine:Nad+ Oxidoreductase; Dihydrolipoyl Dehydrogenase, EC 1.8.1.4
   Dihydrolipoamide-E + NAD <=> Enzyme N6-(lipoyl)lysine + NADH + H+  (cytosol)
   Genes: ehr:EHR_12850